AGORA 1.03 Blastococcus massiliensis AP3: genome-scale metabolic model of Blastococcus massiliensis AP3
AGORA reconstructs the metabolism of human gut microbes semi-automatically (Magnusdottir et al. 2017, PMID 27893703).

The model has 1324 reactions, 1174 metabolites and 804 genes. Metabolites by compartment: cytosol 1048, extracellular space 126.

Subsystems (reactions, genes):
- Glycerophospholipid metabolism: 142, 22
- Fatty acid synthesis: 142, 57
- Transport, extracellular: 138, 82
- Exchange/demand reaction: 133, 105
- Nucleotide interconversion: 54, 33
- Cell wall biosynthesis: 44, 24
- Valine, leucine, and isoleucine metabolism: 35, 43
- Vitamin B12 metabolism: 29, 19
- Lipopolysaccharide biosynthesis: 29, 4
- Glycolysis/gluconeogenesis: 27, 36
- Folate metabolism: 26, 19
- Starch and sucrose metabolism: 23, 13
- Citric acid cycle: 22, 17
- Arginine and proline metabolism: 21, 19
- Pentose phosphate pathway: 21, 20
- NAD metabolism: 20, 13
- Peptide metabolism: 18, 6
- Glycine, serine, alanine, and threonine metabolism: 18, 35
- Terpenoid backbone biosynthesis: 18, 9
- Phenylalanine metabolism: 16, 16
- Pyruvate metabolism: 14, 22
- Methionine and cysteine metabolism: 14, 13
- Pyrimidine synthesis: 14, 16
- Histidine metabolism: 14, 20
- Tryptophan metabolism: 13, 16
- Reactions with no subsystem: 13, 40
- Lysine metabolism: 12, 13
- CoA synthesis: 12, 12
- Vitamin B2 metabolism: 12, 8
- Pyrimidine catabolism: 12, 8
- Ubiquinone and other terpenoid-quinone biosynthesis: 12, 7
- Purine synthesis: 11, 13
- Fructose and mannose metabolism: 11, 12
- Vitamin B6 metabolism: 10, 10
- Heme synthesis: 10, 9
- Propanoate metabolism: 9, 25
- Purine catabolism: 9, 6
- Fatty acid oxidation: 9, 9
- Alanine and aspartate metabolism: 9, 12
- Thiamine metabolism: 9, 11
- Butanoate metabolism: 8, 22
- Glutamate metabolism: 8, 12
- Tyrosine metabolism: 7, 14
- Pentose and glucuronate interconversions: 7, 8
- Urea cycle: 7, 8
- Aminosugar metabolism: 7, 13
- Unassigned: 6, 8
- Glutathione metabolism: 5, 8
- Sulfur metabolism: 5, 11
- beta-Alanine metabolism: 4, 5
- Nucleotide salvage pathway: 4, 4
- Cholesterol metabolism: 4, 4
- Glyoxylate and dicarboxylate metabolism: 4, 9
- Inositol phosphate metabolism: 4, 2
- Biotin metabolism: 3, 3
- Oxidative phosphorylation: 3, 6
- Galactose metabolism: 3, 7
- Ascorbate and aldarate metabolism: 3, 3
- Nucleotide sugar metabolism: 2, 3
- tRNA Charging: 2, 2
- Tetrahydrobiopterin metabolism: 2, 2
- Miscellaneous: 2, 3
- Squalene and cholesterol synthesis: 2, 2
- Nitrogen metabolism: 2, 6
- Selenoamino acid metabolism: 2, 2
- ROS detoxification: 2, 4
- Benzoate degradation: 1, 1
- Aminobenzoate degradation: 1, 1
- O-Glycan degradation: 1, 1
- Naphthalene degradation: 1, 1
- Vitamin A metabolism: 1, 6
- Carbon fixation in photosynthetic organisms: 1, 2
- Biosynthesis of siderophore group nonribosomal peptides: 1, 1
- Plant polysaccharide degradation: 1, 1
- Others: 1, 1
- CoA catabolism: 1, 1
- Bile acid synthesis: 1, 6

Biomass reaction biomass519: 0.0030965 10-Formyltetrahydrofolate + 0.0030965 2-Demethylmenaquinone 8 + 0.0030965 5-Methyltetrahydrofolate + 0.0030965 acyl carrier protein + 0.025011 Peptidoglycan polymer (n subunits) + 0.0030965 Adenosylcobalamin + 0.42793 L-alanine + 0.0030965 S-Adenosyl-L-methionine + 0.2467 L-argininium(1+) + 0.20083 L-asparagine + 0.20083 L-aspartate(1-) + 40.1102 ATP + 0.0030965 calcium(2+) + 0.0030965 Chloride + 0.010648 cardiolipin (tetraoctadecanoyl, n-C18:0) + 0.010648 cardiolipin (14-methyl-hexadecanoyl, anteiso-C17) + 0.010648 cardiolipin (15-methyl-hexadecanoyl, iso-C17) + 0.0030965 Coenzyme A + 0.0030965 Co2+ + 0.025011 core oligosaccharide lipid A + 0.084104 CTP + 0.0030965 Cu2+ + 0.076146 L-cysteine + 0.0085746 dATP + 0.023459 dCTP + 0.023459 dGTP + DNA replication + 0.0085746 dTTP + 0.0030965 Flavin adenine dinucleotide oxidized + 0.0030965 Fe2+ + 0.0030965 Fe3+ + 0.21909 L-glutamine + 0.21909 L-glutamate(1-) + 0.50987 Glycine + 0.0030965 Reduced glutathione + 0.13541 GTP + 35.5403 Water + 0.079264 L-histidine + 0.2418 L-isoleucine + 0.0030965 potassium + 0.37539 L-leucine + 0.28544 L-lysinium(1+) + 0.1278 L-methionine + 0.0030965 magnesium + 0.0030965 Mn2+ + 0.0030965 Menaquinone 8 + 0.0030965 Nicotinamide adenine dinucleotide + 0.0030965 Nicotinamide adenine dinucleotide phosphate + 0.010648 phosphatidylethanolamine (dioctadecanoyl, n-C18:0) + 0.010648 Phosphatidylethanolamine (14-methyl-hexadecanoyl, anteiso-C17) + 0.010648 Phosphatidylethanolamine (15-methyl-hexadecanoyl, iso-C17) + 0.010648 Phosphatidylglycerol (dioctadecanoyl, n-C18:0) + 0.010648 Phosphatidylglycerol (14-methyl-hexadecanoyl, anteiso-C17) + 0.010648 Phosphatidylglycerol (15-methyl-hexadecanoyl, iso-C17) + 0.15452 L-phenylalanine + 0.0030965 Protoheme + 0.18435 L-proline + Protein biosynthesis + 0.0030965 Putrescine + 0.0030965 Pyridoxal 5-phosphate + 0.0030965 Ubiquinone-8 + 0.0030965 Riboflavin + RNA transcription + 0.17946 L-serine + 0.0030965 Siroheme + 0.0030965 sulfate + 0.0030965 Spermidine + 0.0030965 5,6,7,8-Tetrahydrofolate + 0.0030965 Thiamine diphosphate + 0.21107 L-threonine + 0.047202 L-tryptophan + 0.12068 L-tyrosine + 0.025011 Undecaprenyl diphosphate + 0.090832 UTP + 0.35223 L-valine + 0.0030965 Zinc => 0.025011 Peptidoglycan polymer (n-1 subunits) + 40 ADP + 0.0030965 apoprotein + Produced biomass + 0.0030965 Cobinamide + 0.0030965 5,6-Dimethylbenzimidazole + 40 proton + 39.9969 hydrogenphosphate + 0.48459 Diphosphate